A KEGG organism pathway
Organism: Stenotrophomonas maltophilia D457 (Prokaryotes > Bacteria > other Gammaproteobacteria > Stenotrophomonas)
Projected from a reference pathway through KEGG orthologs, so not all of it need apply to this organism.

[Genes]
- rpsA (SMD_1839): SSU ribosomal protein S1p [K02945]
- rpsB (SMD_1338): SSU ribosomal protein S2p (SAe) [K02967]
- rpsC (SMD_0791): SSU ribosomal protein S3p (S3e) [K02982]
- rpsD (SMD_0808): SSU ribosomal protein S4p (S9e) [K02986]
- rpsE (SMD_0802): SSU ribosomal protein S5p (S2e) [K02988]
- rpsF (SMD_2728): SSU ribosomal protein S6p [K02990]
- rpsG (SMD_0781): SSU ribosomal protein S7p (S5e) [K02992]
- rpsH (SMD_0799): SSU ribosomal protein S8p (S15Ae) [K02994]
- rpsI (SMD_3895): SSU ribosomal protein S9p (S16e) [K02996]
- rpsJ (SMD_0784): SSU ribosomal protein S10p (S20e) [K02946]
- rpsK (SMD_0807): SSU ribosomal protein S11p (S14e) [K02948]
- rpsL (SMD_0780): SSU ribosomal protein S12p (S23e) [K02950]
- rpsM (SMD_0806): SSU ribosomal protein S13p (S18e) [K02952]
- rpsN (SMD_0798): SSU ribosomal protein S14p (S29e) ## Zinc-independent [K02954]
- rpsO (SMD_2959): SSU ribosomal protein S15p (S13e) [K02956]
- rpsP (SMD_1226): SSU ribosomal protein S16p [K02959]
- rpsQ (SMD_0794): SSU ribosomal protein S17p (S11e) [K02961]
- rpsR (SMD_2727): SSU ribosomal protein S18p [K02963]
- rpsS (SMD_0789): SSU ribosomal protein S19p (S15e) [K02965]
- rpsT (SMD_1194): SSU ribosomal protein S20p [K02968]
- rpsU (SMD_0374): SSU ribosomal protein S21p [K02970]
- rplA (SMD_0775): LSU ribosomal protein L1p (L10Ae) [K02863]
- rplB (SMD_0788): LSU ribosomal protein L2p (L8e) [K02886]
- rplC (SMD_0785): LSU ribosomal protein L3p (L3e) [K02906]
- rplD (SMD_0786): LSU ribosomal protein L4p (L1e) [K02926]
- rplE (SMD_0797): LSU ribosomal protein L5p (L11e) [K02931]
- rplF (SMD_0800): LSU ribosomal protein L6p (L9e) [K02933]
- rplL (SMD_0777): LSU ribosomal protein L7/L12 (P1/P2) [K02935]
- rplI (SMD_2726): LSU ribosomal protein L9p [K02939]
- rplJ (SMD_0776): LSU ribosomal protein L10p (P0) [K02864]
- rplK (SMD_0774): LSU ribosomal protein L11p (L12e) [K02867]
- rplM (SMD_3896): LSU ribosomal protein L13p (L13Ae) [K02871]
- rplN (SMD_0795): LSU ribosomal protein L14p (L23e) [K02874]
- rplO (SMD_0804): LSU ribosomal protein L15p (L27Ae) [K02876]
- rplP (SMD_0792): LSU ribosomal protein L16p (L10e) [K02878]
- rplQ (SMD_0810): LSU ribosomal protein L17p [K02879]
- rplR (SMD_0801): LSU ribosomal protein L18p (L5e) [K02881]
- rplS (SMD_1229): LSU ribosomal protein L19p [K02884]
- rplT (SMD_2949): LSU ribosomal protein L20p [K02887]
- rplU (SMD_1191): LSU ribosomal protein L21p [K02888]
- rplV (SMD_0790): LSU ribosomal protein L22p (L17e) [K02890]
- rplW (SMD_0787): LSU ribosomal protein L23p (L23Ae) [K02892]
- rplX (SMD_0796): LSU ribosomal protein L24p (L26e) [K02895]
- rplY (SMD_0756): LSU ribosomal protein L25p [K02897]
- rpmA (SMD_1192): LSU ribosomal protein L27p [K02899]
- rpmB (SMD_4132): LSU ribosomal protein L28p [K02902]
- rpmC (SMD_0793): LSU ribosomal protein L29p (L35e) [K02904]
- rpmD (SMD_0803): LSU ribosomal protein L30p (L7e) [K02907]
- rpmE (SMD_3439): LSU ribosomal protein L31p [K02909]
- rpmF (SMD_0975): LSU ribosomal protein L32p [K02911]
- rpmG (SMD_4131): LSU ribosomal protein L33p [K02913]
- rpmH (SMD_4239): LSU ribosomal protein L34p [K02914]
- RL35 (SMD_2950): LSU ribosomal protein L35p [K02916]
- rpmJ2 (SMD_1837): LSU ribosomal protein L36p [K02919]
- 16S_rRNA (SMD_0337): 16S ribosomal RNA [K01977]
- 16S_rRNA (SMD_0342): 16S ribosomal RNA [K01977]
- 16S_rRNA (SMD_4182): 16S ribosomal RNA [K01977]
- 16S_rRNA (SMD_4187): 16S ribosomal RNA [K01977]
- 23S_rRNA (SMD_4179): 23S ribosomal RNA [K01980]
- 23S_rRNA (SMD_0340): 23S ribosomal RNA [K01980]
- 23S_rRNA (SMD_4184): 23S ribosomal RNA [K01980]
- 23S_rRNA (SMD_0345): 23S ribosomal RNA [K01980]
- 5S_rRNA (SMD_0341): 5S ribosomal RNA [K01985]
- 5S_rRNA (SMD_4183): 5S ribosomal RNA [K01985]
- 5S_rRNA (SMD_4178): 5S ribosomal RNA [K01985]
- 5S_rRNA (SMD_0346): 5S ribosomal RNA [K01985]
- 5S_rRNA (SMD_0347): 5S ribosomal RNA [K01985]

Name of this pathway: Ribosome - Stenotrophomonas maltophilia D457
KEGG pathway smz03010
Class: Genetic Information Processing > Translation
